iCG875_annotated_1 (xueliang20/MPECMM): Reactions with no subsystem (part 1 of 4)
Organism: an organism or community that the file does not name
1687 reactions.

- hpyr_c <-> M_2h3oppan_c in the cytosol. HPYRI, no gene assigned.
- h_c + nadh_c + M_2h3oppan_c <-> nad_c + glyc_R_c in the cytosol. TRSARr, no gene assigned.
- atp_c + glyc_R_c -> h_c + adp_c + M_2pg_c in the cytosol. GLYCK2, no gene assigned.
- M_2pg_c <-> h2o_c + pep_c in the cytosol. ENO, no gene assigned.
- accoa_c + glx_c + h2o_c -> h_c + coa_c + mal_L_c in the cytosol. MALS, no gene assigned.
- coa_c + apoACP_c -> h_c + ACP_c + pap_c in the cytosol. ACPS1, no gene assigned.
- atp_c + ACP_c + ttdca_c -> myrsACP_c + amp_c + ppi_c in the cytosol. AACPS1, no gene assigned.
- atp_c + amp_c <-> 2 adp_c in the cytosol. ADK1, no gene assigned.
- atp_c + ac_c <-> adp_c + actp_c in the cytosol. ACKr, no gene assigned.
- accoa_c + pi_c <-> coa_c + actp_c in the cytosol. PTAr, no gene assigned.
- h2o_c + actp_c -> 2 h_c + pi_c + ac_c in the cytosol. ACYP_2, no gene assigned.
- cys_L_c + achms_c <-> h_c + ac_c + cyst_L_c in the cytosol. ACHMSC, no gene assigned.
- h_e + ac_e <-> h_c + ac_c in the cytosol. ACt2rpp, no gene assigned.
- achms_c + ch4s_c <-> h_c + ac_c + met_L_c in the cytosol. AHSERL, no gene assigned.
- acser_c + trdrd_c + tsul_c <-> h_c + ac_c + trdox_c + so3_c + cys_L_c in the cytosol. AHSERL4, no gene assigned.
- ac_c + succoa_c <-> accoa_c + succ_c in the cytosol. SUCOAACTr, no gene assigned.
- accoa_c + atp_c + hco3_c -> h_c + adp_c + pi_c + malcoa_c in the cytosol. ACCOAC, no gene assigned.
- atp_c + damp_c <-> adp_c + dadp_c in the cytosol. ADK2, no gene assigned.
- atp_c + cmp_c <-> adp_c + cdp_c in the cytosol. CYTK1, no gene assigned.
- atp_c + dcmp_c <-> adp_c + dcdp_c in the cytosol. CYTK2, no gene assigned.
- atp_c + 2 ala_D_c <-> h_c + adp_c + pi_c + alaala_c in the cytosol. ALAALAr, no gene assigned.
- atp_c + hco3_c + ppcoa_c <-> h_c + adp_c + pi_c + mmcoa_S_c in the cytosol. PPCOAC, no gene assigned.
- atp_c + dgmp_c <-> adp_c + dgdp_c in the cytosol. DGK1, no gene assigned.
- atp_c + gmp_c <-> adp_c + gdp_c in the cytosol. GK1, no gene assigned.
- atp_c + asp_L_c <-> adp_c + M_4pasp_c in the cytosol. ASPK, no gene assigned.
- pi_c + nadp_c + aspsa_c <-> h_c + nadph_c + M_4pasp_c in the cytosol. ASAD, no gene assigned.
- h_c + pi_c + ddcaACP_c -> ACP_c + ddcap_c in the cytosol. ACPPAT120, no gene assigned.
- atp_c + ACP_c + ttdcea_c -> tdeACP_c + amp_c + ppi_c in the cytosol. AACPS2, no gene assigned.
- h2o_c + amp_c -> r5p_c + ade_c in the cytosol. AMPN, no gene assigned.
- ade_c + prpp_c -> amp_c + ppi_c in the cytosol. ADPT, no gene assigned.
- atp_c + r5p_c <-> h_c + amp_c + prpp_c in the cytosol. PRPPS, no gene assigned.
- dcamp_c <-> amp_c + fum_c in the cytosol. ADSL1r, no gene assigned.
- btamp_c + apo_c <-> h_c + amp_c + bccp_C in the cytosol. BAMPN, no gene assigned.
- amp_c + gtp_c <-> adp_c + gdp_c in the cytosol. ADK3, no gene assigned.
- atp_c + gdp_c <-> adp_c + gtp_c in the cytosol. NDPK1, no gene assigned.
- atp_c + udp_c <-> adp_c + utp_c in the cytosol. NDPK2, no gene assigned.
- atp_c + cdp_c <-> adp_c + ctp_c in the cytosol. NDPK3, no gene assigned.
- atp_c + dtdp_c <-> adp_c + dttp_c in the cytosol. NDPK4, no gene assigned.
- atp_c + dgdp_c <-> adp_c + dgtp_c in the cytosol. NDPK5, no gene assigned.
- atp_c + dudp_c <-> adp_c + dutp_c in the cytosol. NDPK6, no gene assigned.
- atp_c + dcdp_c <-> adp_c + dctp_c in the cytosol. NDPK7, no gene assigned.
- atp_c + dadp_c <-> adp_c + datp_c in the cytosol. NDPK8, no gene assigned.
- adp_c + trdrd_c -> h2o_c + dadp_c + trdox_c in the cytosol. RNDR1, no gene assigned.
- cit_c <-> h2o_c + acon_C_c in the cytosol. ACONTa, no gene assigned.
- h2o_c + acon_C_c <-> icit_c in the cytosol. ACONTb, no gene assigned.
- icit_c -> succ_c + glx_c in the cytosol. ICL, no gene assigned.
- glx_c + h2o_c + nad_c -> 2 h_c + nadh_c + oxa_c in the cytosol. GLXO1, no gene assigned.
- h_c + pi_c + myrsACP_c -> ACP_c + ttdcap_c in the cytosol. ACPPAT140, no gene assigned.
- atp_c + ACP_c + hdca_c -> palmACP_c + amp_c + ppi_c in the cytosol. AACPS3, no gene assigned.
- amp_c + itp_c <-> adp_c + idp_c in the cytosol. ADK4, no gene assigned.
- adp_c + M_13dpg_c <-> atp_c + M_3pg_c in the cytosol. PGK, no gene assigned.
- nad_c + M_3pg_c -> h_c + nadh_c + M_3php_c in the cytosol. PGCD, no gene assigned.
- glu_L_c + M_3php_c <-> akg_c + pser_L_c in the cytosol. PSERT, no gene assigned.
- akg_c + acorn_c <-> acg5sa_c + glu_L_c in the cytosol. ACOTA, no gene assigned.
- pi_c + nadp_c + acg5sa_c <-> h_c + acg5p_c + nadph_c in the cytosol. AGPR, no gene assigned.
- h_c + pi_c + tdeACP_c -> ACP_c + ttdceap_c in the cytosol. ACPPAT141, no gene assigned.
- atp_c + ACP_c + hdcea_c -> hdeACP_c + amp_c + ppi_c in the cytosol. AACPS4, no gene assigned.
- h2o_c + amp_c -> pi_c + adn_c in the cytosol. NTD7, no gene assigned.
- atp_c + adn_c -> h_c + adp_c + amp_c in the cytosol. ADNK1, no gene assigned.
- atp_c + gly_c + pram_c <-> h_c + adp_c + pi_c + gar_c in the cytosol. PRAGSr, no gene assigned.
- atp_c + hco3_c + pyr_c <-> h_c + adp_c + pi_c + oaa_c in the cytosol. PYRC, no gene assigned.
- h_c + adp_c + pep_c -> atp_c + pyr_c in the cytosol. PYK, no gene assigned.
- atp_c + h2o_c + arab_L_e -> h_c + adp_c + pi_c + arab_L_c in the cytosol. ARBabcpp, no gene assigned.
- atp_c + ump_c <-> adp_c + udp_c in the cytosol. UMPK, no gene assigned.
- atp_c + ribflv_c <-> h_c + adp_c + fmn_c in the cytosol. RBFK, no gene assigned.
- adp_c + pi_c + succoa_c <-> atp_c + succ_c + coa_c in the cytosol. SUCOAS, no gene assigned.
- atp_c + trnaala_c + ala_L_c -> amp_c + alatrna_c + ppi_c in the cytosol. ALATRS, no gene assigned.
- amp_e <-> amp_c in the cytosol. AMPtex, no gene assigned.
- atp_c + trnamet_c + selmeth_c <-> amp_c + ppi_c + selmethtrna_c in the cytosol. SEMETTL_c, no gene assigned.
- h_c + utp_c + g1p_c <-> ppi_c + udpg_c in the cytosol. GALUi, no gene assigned.
- atp_c + h_c + nicrnt_c <-> ppi_c + dnad_c in the cytosol. NNATr, no gene assigned.
- atp_c + nh4_c + dnad_c -> h_c + nad_c + amp_c + ppi_c in the cytosol. NADS1, no gene assigned.
- h_c + pi_c + palmACP_c -> ACP_c + hdcap_c in the cytosol. ACPPAT160, no gene assigned.
- atp_c + ACP_c + ocdcea_c -> octeACP_c + amp_c + ppi_c in the cytosol. AACPS5, no gene assigned.
- h_c + pi_c + octeACP_c -> ACP_c + ocdceap_c in the cytosol. ACPPAT181, no gene assigned.
- atp_c + ACP_c + ocdca_c -> ocdcaACP_c + amp_c + ppi_c in the cytosol. AACPS6, no gene assigned.
- h_c + pi_c + ocdcaACP_c -> ACP_c + ocdcap_c in the cytosol. ACPPAT180, no gene assigned.
- atp_c + ACP_c + ddca_c -> ddcaACP_c + amp_c + ppi_c in the cytosol. AACPS7, no gene assigned.
- ddcaACP_c + M_1ddecg3p_c -> ACP_c + pa120_c in the cytosol. AGPAT120, no gene assigned.
- atp_c + ACP_c + dca_c -> amp_c + ppi_c + dcaACP_c in the cytosol. AACPS8, no gene assigned.
- h_c + malACP_c + dcaACP_c -> co2_c + ACP_c + M_3oddecACP_c in the cytosol. M_3OAS120, no gene assigned.
- atp_c + ACP_c + octa_c -> amp_c + ppi_c + ocACP_c in the cytosol. AACPS9, no gene assigned.
- h_c + ocACP_c -> ACP_c + octapb_c in the cytosol. LIPOCT, no gene assigned.
- M_3hmrsACP_c + uacgam_c <-> ACP_c + u3aga_c in the cytosol. UAGAAT, no gene assigned.
- accoa_c + ACP_c <-> coa_c + acACP_c in the cytosol. ACOATA, no gene assigned.
- h_c + malACP_c + acACP_c -> co2_c + ACP_c + actACP_c in the cytosol. KAS14, no gene assigned.
- malcoa_c + ACP_c <-> coa_c + malACP_c in the cytosol. MCOATA, no gene assigned.
- coa_c + nad_c + acald_c <-> accoa_c + h_c + nadh_c in the cytosol. ACALD, no gene assigned.
- accoa_c + glu_L_c -> h_c + coa_c + acglu_c in the cytosol. ACGS, no gene assigned.
- atp_c + acglu_c -> adp_c + acg5p_c in the cytosol. ACGK, no gene assigned.
- atp_c + dtmp_c <-> adp_c + dtdp_c in the cytosol. DTMPK, no gene assigned.
- atp_c + dump_c <-> adp_c + dudp_c in the cytosol. URIDK2r, no gene assigned.
- atp_c + co2_c + nh4_c <-> 2 h_c + adp_c + cbp_c in the cytosol. CBMKr, no gene assigned.
- atp_c + h2o_c + prpp_c + nac_c <-> adp_c + pi_c + ppi_c + nicrnt_c in the cytosol. NAMNPP, no gene assigned.
- atp_c + tre_c + tmcm_c <-> adp_c + tdcm_c in the cytosol. TDCM_FREE, no gene assigned.
- adp_c + grxrd_c -> h2o_c + dadp_c + grxox_c in the cytosol. RNDR1b, no gene assigned.
- 2 gthrd_c + grxox_c -> grxrd_c + gthox_c in the cytosol. GRXR, no gene assigned.
- paps_c + grxrd_c -> 2 h_c + pap_c + so3_c + grxox_c in the cytosol. PAPSR2, no gene assigned.
- h_c + pi_c + hdeACP_c -> ACP_c + hdceap_c in the cytosol. ACPPAT161, no gene assigned.
- M_1hdecg3p_c + mstrACP_c <-> ACP_c + pa160190_c in the cytosol. AGPAT160190, no gene assigned.
- mstrACP_c + M_1msg3p_c <-> ACP_c + pa190190_c in the cytosol. AGPAT190, no gene assigned.
- h_c + ctp_c + pa190190_c <-> ppi_c + cdpc19c19g_c in the cytosol. DASYN190190, no gene assigned.
- h2o_c + cdpc19c19g_c -> 2 h_c + cmp_c + pa190190_c in the cytosol. CDAPPA190, no gene assigned.
- glyc3p_c + cdpdag_c <-> cmp_c + apg_c in the cytosol. APG, no gene assigned.
- apg_c -> pi_c + glyc_c + clpn_c in the cytosol. CLPN, no gene assigned.
- 1.0585 apg_c + 0.03083 pa_c + 0.0065396 clpn_c + 0.039238 pit_c + 0.060725 pim_c -> phosph_c in the cytosol. PPTHTH, no gene assigned.
- 47.7 atp_c + 47.7 h2o_c + 0.098705 arabino_c + 0.01039 dna_c + 0.05195 rna_c + 0.098705 peptid_c + 0.10598 mycoli_c + 0.029092 phosph_c + 0.54028 protein_c + 0.002679 soluble_pool_c + 0.062224 ions_c -> 47.7 h_c + 47.7 adp_c + 47.7 pi_c + biomass_c in the cytosol. CG_biomass_cgl_ATCC13032, no gene assigned.
- adp_c + pi_c + 4 h_e <-> atp_c + 3 h_c + h2o_c in the cytosol. ATPS4rpp, no gene assigned.
- atp_c + h2o_c + malt_e -> h_c + adp_c + pi_c + malt_c in the cytosol. MALTabcpp, no gene assigned.
- atp_c + pi_c <-> adp_c + ppi_c in the cytosol. PPKr, no gene assigned.
- atp_c + hco3_c + bccp_e <-> h_c + adp_c + pi_c + btnco2_c in the cytosol. BCCPE, no gene assigned.
- atp_c + h2o_c + LalaDgluMdap_e <-> h_c + adp_c + pi_c + LalaDgluMdap_c in the cytosol. M_3PEPTabcpp, no gene assigned.
- atp_c + h2o_c + LalaDgluMdapDala_e <-> h_c + adp_c + pi_c + LalaDgluMdapDala_c in the cytosol. M_4PEPTabcpp, no gene assigned.
- atp_c + ptcys_c <-> h_c + adp_c + M_4ppcys_c in the cytosol. APCPT, no gene assigned.
- h_c + M_4ppcys_c -> co2_c + pan4p_c in the cytosol. PPCDC, no gene assigned.
- atp_c + co2_c + dann_c -> 3 h_c + adp_c + pi_c + dtbt_c in the cytosol. DBTS, no gene assigned.
- atp_c + drib_c <-> h_c + adp_c + M_2dr5p_c in the cytosol. DRBK, no gene assigned.
- M_2dr5p_c <-> acald_c + g3p_c in the cytosol. DRPA, no gene assigned.
- nad_c + etoh_c <-> h_c + nadh_c + acald_c in the cytosol. ALCD2x, no gene assigned.
- h2o_c + nad_c + acald_c -> 2 h_c + nadh_c + ac_c in the cytosol. ALDD2x, no gene assigned.
- h_c + nadh_c + glyald_c <-> nad_c + glyc_c in the cytosol. ALCD19, no gene assigned.
- atp_c + glyc_c -> h_c + adp_c + glyc3p_c in the cytosol. GLYK, no gene assigned.
- atp_c + h2o_c + ppp9_c + mg2_c <-> 3 h_c + adp_c + pi_c + mppp9_c in the cytosol. MPML, no gene assigned.
- atp_c + didp_c <-> adp_c + ditp_c in the cytosol. NDPK10, no gene assigned.
- atp_c + idp_c <-> adp_c + itp_c in the cytosol. NDPK9, no gene assigned.
- adp_c + ppap_c <-> atp_c + ppa_c in the cytosol. PPAKr, no gene assigned.
- atp_c + asp_L_c + citr_L_c -> h_c + amp_c + ppi_c + argsuc_c in the cytosol. ARGSS, no gene assigned.
- argsuc_c <-> fum_c + arg_L_c in the cytosol. ARGSL, no gene assigned.
- atp_c + arg_L_c + trnaarg_c -> amp_c + ppi_c + argtrna_c in the cytosol. ARGTRS, no gene assigned.
- h2o_c + ppi_c -> h_c + 2 pi_c in the cytosol. PPA, no gene assigned.
- orn_c + cbp_c <-> h_c + pi_c + citr_L_c in the cytosol. OCBT, no gene assigned.
- h_c + nadph_c + M_3dhsk_c <-> nadp_c + skm_c in the cytosol. SHK3Dr, no gene assigned.
- h2o_c + nadp_c + betald_c -> 2 h_c + nadph_c + glyb_c in the cytosol. BETALDHy, no gene assigned.
- h_e + trp_L_e <-> h_c + trp_L_c in the cytosol. TRPt2rpp, no gene assigned.
- h_e + leu_L_e <-> h_c + leu_L_c in the cytosol. LEUt2rpp, no gene assigned.
- h_c + nadh_c + dha_c -> nad_c + glyc_c in the cytosol. GLYCDx, no gene assigned.
- glyc_c <-> glyc_e in the cytosol. GLYCtpp, no gene assigned.
- 2 pg120_e <-> glyc_e + clpn120_e in the cytosol. CLPNS120pp, no gene assigned.
- h2o_e + clpn120_e -> h_e + pa120_e + pg120_e in the cytosol. CLPNH120pp, no gene assigned.
- h_e + ca2_c -> h_c + ca2_e in the cytosol. CA2t3pp, no gene assigned.
- ca2_c + na1_e <-> ca2_e + na1_c in the cytosol. CAt6pp, no gene assigned.
- atp_c + h2o_c + ca2_e -> h_c + adp_c + pi_c + ca2_c in the cytosol. CA2abcpp, no gene assigned.
- atp_c + ppi_c <-> adp_c + pppi_c in the cytosol. PPK2, no gene assigned.
- atp_c + glu_L_c + thf_c <-> h_c + adp_c + pi_c + thfglu_c in the cytosol. THFGLUS, no gene assigned.
- atp_c + thmpp_c <-> adp_c + thmtp_c in the cytosol. TMDPPK, no gene assigned.
- h_c + ctp_c + pa120_c -> ppi_c + cdpdddecg_c in the cytosol. DASYN120, no gene assigned.
- cdpdddecg_c + glyc3p_c -> h_c + cmp_c + pgp120_c in the cytosol. PGSA120, no gene assigned.
- h2o_c + cmp_c -> pi_c + cytd_c in the cytosol. NTD4, no gene assigned.
- gtp_c + cytd_c -> h_c + cmp_c + gdp_c in the cytosol. CYTDK2, no gene assigned.
- glyc3p_c + cdpc16c19g_c <-> h_c + cmp_c + pgp160190_c in the cytosol. PGSA160190, no gene assigned.
- glyc3p_c + cdpc19c19g_c <-> h_c + cmp_c + pgp190_c in the cytosol. PGSA190, no gene assigned.
- h_c + ctp_c + pa140_c -> ppi_c + cdpdtdecg_c in the cytosol. DASYN140, no gene assigned.
- cdpdtdecg_c + glyc3p_c -> h_c + cmp_c + pgp140_c in the cytosol. PGSA140, no gene assigned.
- h_c + ctp_c + pa141_c -> ppi_c + cdpdtdec7eg_c in the cytosol. DASYN141, no gene assigned.
- cdpdtdec7eg_c + glyc3p_c -> h_c + cmp_c + pgp141_c in the cytosol. PGSA141, no gene assigned.
- h_c + ctp_c + pa160_c -> ppi_c + cdpdhdecg_c in the cytosol. DASYN160, no gene assigned.
- cdpdhdecg_c + glyc3p_c -> h_c + cmp_c + pgp160_c in the cytosol. PGSA160, no gene assigned.
- h_c + ctp_c + pa161_c -> ppi_c + cdpdhdec9eg_c in the cytosol. DASYN161, no gene assigned.
- cdpdhdec9eg_c + glyc3p_c -> h_c + cmp_c + pgp161_c in the cytosol. PGSA161, no gene assigned.
- h_c + ctp_c + pa180_c -> ppi_c + cdpdodecg_c in the cytosol. DASYN180, no gene assigned.
- cdpdodecg_c + glyc3p_c -> h_c + cmp_c + pgp180_c in the cytosol. PGSA180, no gene assigned.
- h_c + ctp_c + pa181_c -> ppi_c + cdpdodec11eg_c in the cytosol. DASYN181, no gene assigned.
- cdpdodec11eg_c + glyc3p_c -> h_c + cmp_c + pgp181_c in the cytosol. PGSA181, no gene assigned.
- atp_c + h_c + pan4p_c -> ppi_c + dpcoa_c in the cytosol. PTPATi, no gene assigned.
- atp_c + dpcoa_c -> h_c + adp_c + coa_c in the cytosol. DPCOAK, no gene assigned.
- accoa_c + ser_L_c <-> coa_c + acser_c in the cytosol. SERAT, no gene assigned.
- acser_c + h2s_c -> h_c + ac_c + cys_L_c in the cytosol. CYSS, no gene assigned.
- atp_c + cys_L_c + trnacys_c -> amp_c + ppi_c + cystrna_c in the cytosol. CYSTRS, no gene assigned.
- ppi_c + orot5p_c <-> prpp_c + orot_c in the cytosol. ORPT, no gene assigned.
- dhor_S_c + mqn6_c <-> orot_c + mql6_c in the cytosol. DHORD3, no gene assigned.
- fum_c + mql6_c -> succ_c + mqn6_c in the cytosol. FRD5, no gene assigned.
- lac_D_c + mqn6_c <-> pyr_c + mql6_c in the cytosol. LDH_D1, no gene assigned.
- pyr_c + aspsa_c -> h_c + 2 h2o_c + M_23dhdp_c in the cytosol. DHDPS, no gene assigned.
- h_c + nadph_c + M_23dhdp_c -> nadp_c + thdp_c in the cytosol. DHDPRy, no gene assigned.
- h_c + nadph_c + M_3odecACP_c <-> nadp_c + M_3hdecACP_c in the cytosol. M_3OAR100, no gene assigned.
- M_3hdecACP_c -> h2o_c + tdec2eACP_c in the cytosol. M_3HAD100, no gene assigned.
- h2o_c + ttdcap_c -> 2 h_c + pi_c + ttdca_c in the cytosol. APH140, no gene assigned.
- h_c + adocbip_c + gtp_c -> ppi_c + agdpcbi_c in the cytosol. ACBIPGT, no gene assigned.
- rdmbzi_c + agdpcbi_c -> h_c + gmp_c + adocbl_c in the cytosol. ADOCBLS, no gene assigned.
- atp_c + h_c + cbl1_c <-> adocbl_c + pppi_c in the cytosol. CBLAT, no gene assigned.
- h2o_c + pppi_c -> h_c + pi_c + ppi_c in the cytosol. PPA2, no gene assigned.
- 2 h_c + 0.5 o2_c + mql8_c -> h2o_c + 2 h_e + mqn8_c in the cytosol. CYTBD2pp, no gene assigned.
- h2o_c + cyst_L_c -> pyr_c + hcys_L_c + nh4_c in the cytosol. CYSTL, no gene assigned.
- hcys_L_c + M_5mthf_c -> h_c + met_L_c + thf_c in the cytosol. METS, no gene assigned.
- 2 h_c + 0.5 o2_c + q8h2_c -> h2o_c + 2 h_e + q8_c in the cytosol. CYTBDpp, no gene assigned.
- h2o_c + anhgm4p_c -> anhgm_c + LalaDgluMdapDala_c in the cytosol. AGM4PApp, no gene assigned.
- h_e + anhgm_e <-> h_c + anhgm_c in the cytosol. AGMt2pp, no gene assigned.
- 4 h_c + 0.5 o2_c + q8h2_c -> h2o_c + 4 h_e + q8_c in the cytosol. CYTBO3_4pp, no gene assigned.
- h2o_c + asn_L_c -> nh4_c + asp_L_c in the cytosol. ASNN, no gene assigned.
- asp_L_c -> nh4_c + fum_c in the cytosol. ASPT, no gene assigned.
- h2o_c + fum_c <-> mal_L_c in the cytosol. FUM, no gene assigned.
- mal_L_c + nad_c <-> h_c + nadh_c + oaa_c in the cytosol. MDH, no gene assigned.
- h2o_c + co2_c <-> hco3_c + h_c in the cytosol. HCO3E, no gene assigned.
- 5 h_c + 3 nadph_c + so3_c -> 3 h2o_c + 3 nadp_c + h2s_c in the cytosol. SULRi, no gene assigned.
- h2o_c + pep_c + e4p_c -> pi_c + M_2dda7p_c in the cytosol. DDPA, no gene assigned.
- M_2dda7p_c -> pi_c + M_3dhq_c in the cytosol. DHQS, no gene assigned.
- M_3dhq_c -> h2o_c + M_3dhsk_c in the cytosol. DHQTi, no gene assigned.
- M_3dhsk_c <-> h2o_c + M_34dhbz_c in the cytosol. DHSKDH, no gene assigned.
- h_c + nadph_c + o2_c + M_4hbz_c <-> h2o_c + nadp_c + M_34dhbz_c in the cytosol. M_4HBHYOX, no gene assigned.
- o2_c + M_34dhbz_c -> 2 h_c + CCbuttc_c in the cytosol. PCADYOX, no gene assigned.
- h_c + CCbuttc_c -> M_4cml_c in the cytosol. MUCCY_kt, no gene assigned.
- h_c + M_4cml_c <-> co2_c + M_5odhf2a_c in the cytosol. M_4CMLCL_kt, no gene assigned.
- mucl_c <-> M_5odhf2a_c in the cytosol. MUCLI, no gene assigned.
- h2o_c + M_5odhf2a_c -> h_c + M_3oxoadp_c in the cytosol. OXOAEL, no gene assigned.
- succoa_c + M_3oxoadp_c -> succ_c + oxadpcoa_c in the cytosol. M_3OADPCOAT, no gene assigned.
- coa_c + oxadpcoa_c -> accoa_c + succoa_c in the cytosol. M_3OXCOAT, no gene assigned.
- accoa_c + gam1p_c -> h_c + coa_c + acgam1p_c in the cytosol. G1PACT, no gene assigned.
- h_c + utp_c + acgam1p_c -> ppi_c + uacgam_c in the cytosol. UAGDP, no gene assigned.
- h_c + g1p_c + dttp_c <-> ppi_c + dtdpglu_c in the cytosol. G1PTT, no gene assigned.
- dtdpglu_c -> h2o_c + dtdp4d6dg_c in the cytosol. TDPGDH, no gene assigned.
- dtdp4d6dg_c -> dtdp4d6dm_c in the cytosol. TDPDRE, no gene assigned.
- h_c + nadph_c + dtdp4d6dm_c <-> nadp_c + dtdprmn_c in the cytosol. TDPDRR, no gene assigned.
- dtdprmn_c + udcpg_c -> h_c + dtdp_c + udcpgr_c in the cytosol. UDCPRT, no gene assigned.
- h_c + h2o_c + dctp_c -> nh4_c + dutp_c in the cytosol. DCTPD, no gene assigned.
- h2o_c + dutp_c -> h_c + ppi_c + dump_c in the cytosol. DUTPDP, no gene assigned.
- dump_c + mlthf_c -> dhf_c + dtmp_c in the cytosol. TMDS, no gene assigned.
- h_c + nadph_c + dhf_c <-> nadp_c + thf_c in the cytosol. DHFR, no gene assigned.
- h_c + nadph_c + M_3oddecACP_c <-> nadp_c + M_3hddecACP_c in the cytosol. M_3OAR120, no gene assigned.
- M_3hddecACP_c -> h2o_c + tddec2eACP_c in the cytosol. M_3HAD120, no gene assigned.
- h2o_c + nad_c + betald_c -> 2 h_c + nadh_c + glyb_c in the cytosol. BETALDHx, no gene assigned.
- 2 h_c + nh4_c + nadph_c + thdp_c -> nadp_c + M_26dap_M_c in the cytosol. DAPDH, no gene assigned.
- M_26dap_LL_c <-> M_26dap_M_c in the cytosol. DAPE, no gene assigned.
- h_c + M_26dap_M_c -> co2_c + lys_L_c in the cytosol. DAPDC, no gene assigned.
- h_c + pphn_c <-> h2o_c + co2_c + phpyr_c in the cytosol. PPNDH, no gene assigned.
- h2o_c + co2_c + pep_c -> h_c + pi_c + oaa_c in the cytosol. PPC, no gene assigned.
- h_c + nadph_c + dxyl5p_c -> nadp_c + M_2me4p_c in the cytosol. DXPRIi, no gene assigned.
- h_c + ctp_c + M_2me4p_c -> ppi_c + M_4c2me_c in the cytosol. MEPCT, no gene assigned.
- atp_c + M_4c2me_c -> h_c + adp_c + M_2p4c2me_c in the cytosol. CDPMEK, no gene assigned.
- M_2p4c2me_c -> cmp_c + M_2mecdp_c in the cytosol. MECDPS, no gene assigned.
- nadh_c + M_2mecdp_c -> h2o_c + nad_c + h2mb4p_c in the cytosol. MECDPDH2, no gene assigned.
- h_c + nadh_c + h2mb4p_c -> h2o_c + nad_c + dmpp_c in the cytosol. DMPPS, no gene assigned.
- ipdp_c + dmpp_c -> ppi_c + grdp_c in the cytosol. DMATT, no gene assigned.
- ipdp_c + grdp_c -> ppi_c + frdp_c in the cytosol. GRTT, no gene assigned.
- 8 ipdp_c + frdp_c -> 8 ppi_c + udcpdp_c in the cytosol. UDCPDPS, no gene assigned.
- gtp_c + man1p_c <-> ppi_c + gdpmann_c in the cytosol. MAN1PG, no gene assigned.
- h2o_c + gdpmann_c -> 2 h_c + gmp_c + man1p_c in the cytosol. GDPMNP, no gene assigned.
- h2o_c + gmp_c -> pi_c + gsn_c in the cytosol. NTD9, no gene assigned.
- h2o_c + gsn_c -> gua_c + rib_D_c in the cytosol. GSNHYDRO, no gene assigned.
- prpp_c + gua_c -> ppi_c + gmp_c in the cytosol. GUAPRT, no gene assigned.
- gmp_e <-> gmp_c in the cytosol. GMPtex, no gene assigned.
- 2 h_c + nadph_c + gmp_c -> nh4_c + nadp_c + imp_c in the cytosol. GMPR, no gene assigned.
- h2o_c + nad_c + imp_c -> h_c + nadh_c + xmp_c in the cytosol. IMPD, no gene assigned.
- h_c + pyr_c + g3p_c -> co2_c + dxyl5p_c in the cytosol. DXPS, no gene assigned.
- nad_c + pphn_c <-> nadh_c + co2_c + M_34hpp_c in the cytosol. PPND, no gene assigned.
- glu_L_c + M_34hpp_c <-> akg_c + tyr_L_c in the cytosol. TYRTA, no gene assigned.
- asp_L_c + akg_c <-> glu_L_c + oaa_c in the cytosol. ASPTA, no gene assigned.
- acorn_c + glu_L_c <-> acglu_c + orn_c in the cytosol. GLUNATF, no gene assigned.
- orn_c + arg_L_e <-> arg_L_c + orn_e in the cytosol. ARGORNt7pp, no gene assigned.
- arg_L_c + h_e -> h_c + arg_L_e in the cytosol. ARGt3pp, no gene assigned.
- atp_c + h2o_c + arg_L_e -> h_c + adp_c + pi_c + arg_L_c in the cytosol. ARGabcpp, no gene assigned.
- 40.0656 atp_c + 30.7601 h2o_c + 1.3527 ala_L_c + 0.39281 asn_L_c + 0.39281 asp_L_c + 1.1139 glu_L_c + 0.38519 arg_L_c + 0.055899 trp_L_c + 0.15347 met_L_c + 0.71347 leu_L_c + 0.69314 gln_L_c + 0.498 ser_L_c + 0.089437 cys_L_c + 0.71651 gly_c + 0.13619 his_L_c + 0.38316 ile_L_c + 0.55492 val_L_c + 0.37909 lys_L_c + 0.32319 pro_L_c + 0.26018 phe_L_c + 0.15753 tyr_L_c + 0.5539 thr_L_c -> 40.0656 h_c + 40.0656 adp_c + 40.0656 pi_c + protein_c in the cytosol. PROTEIN, no gene assigned.
- h_c + nadph_c + M_3omrsACP_c <-> nadp_c + M_3hmrsACP_c in the cytosol. M_3OAR140, no gene assigned.
- M_3hmrsACP_c -> h2o_c + tmrs2eACP_c in the cytosol. M_3HAD140, no gene assigned.
- atp_c + h2o_c + glyb_e -> h_c + adp_c + pi_c + glyb_c in the cytosol. GLYBabcpp, no gene assigned.
- h_c + nadph_c + M_3opalmACP_c <-> nadp_c + M_3hpalmACP_c in the cytosol. M_3OAR160, no gene assigned.
- M_3hpalmACP_c -> h2o_c + tpalm2eACP_c in the cytosol. M_3HAD160, no gene assigned.
- 2 atp_c + hco3_c + h2o_c + gln_L_c -> 2 h_c + 2 adp_c + pi_c + glu_L_c + cbp_c in the cytosol. CBPS, no gene assigned.
- asp_L_c + cbp_c -> h_c + pi_c + cbasp_c in the cytosol. ASPCT, no gene assigned.
- h2o_c + dhor_S_c <-> h_c + cbasp_c in the cytosol. DHORTS, no gene assigned.
- h_c + nadph_c + M_3ooctdACP_c <-> nadp_c + M_3hoctaACP_c in the cytosol. M_3OAR180, no gene assigned.
- M_3hoctaACP_c -> h2o_c + toctd2eACP_c in the cytosol. M_3HAD180, no gene assigned.
- h2o_c + gdptp_c -> h_c + pi_c + ppgpp_c in the cytosol. GTPDPDP, no gene assigned.
- h_c + nadph_c + actACP_c <-> nadp_c + M_3haACP_c in the cytosol. M_3OAR40, no gene assigned.
- M_3haACP_c -> h2o_c + but2eACP_c in the cytosol. M_3HAD40, no gene assigned.
- h_c + nadh_c + but2eACP_c -> nad_c + butACP_c in the cytosol. EAR40x, no gene assigned.
- h_c + malACP_c + butACP_c -> co2_c + ACP_c + M_3ohexACP_c in the cytosol. M_3OAS60, no gene assigned.
- h_c + nadph_c + M_3ohexACP_c <-> nadp_c + M_3hhexACP_c in the cytosol. M_3OAR60, no gene assigned.
- M_3hhexACP_c -> h2o_c + thex2eACP_c in the cytosol. M_3HAD60, no gene assigned.
- h2o_c + M_5prdmbz_c -> pi_c + rdmbzi_c in the cytosol. RZ5PP, no gene assigned.
- pep_c + skm5p_c <-> pi_c + M_3psme_c in the cytosol. PSCVT, no gene assigned.
- M_3psme_c -> pi_c + chor_c in the cytosol. CHORS, no gene assigned.
- chor_c <-> pphn_c in the cytosol. CHORM, no gene assigned.
- chor_c <-> ichor_c in the cytosol. ICHORS, no gene assigned.
- h_c + akg_c + ichor_c -> co2_c + M_2sephchc_c in the cytosol. SEPHCHCS, no gene assigned.
- atp_c + h2o_c + co2_c + bccp_C -> 2 h_c + adp_c + pi_c + cbccp_C in the cytosol. BTNC, no gene assigned.
- h_c + nadph_c + M_3ooctACP_c <-> nadp_c + M_3hoctACP_c in the cytosol. M_3OAR80, no gene assigned.
- M_3hoctACP_c -> h2o_c + toct2eACP_c in the cytosol. M_3HAD80, no gene assigned.
- h2o_c + crtn_c -> nmeth_c + nh3_c in the cytosol. CRTNIH, no gene assigned.
- atp_c + h2o_c + gthrd_c -> h_c + adp_c + pi_c + gthrd_e in the cytosol. GTHRDabc2pp, no gene assigned.
- atp_c + h2o_c + gthrd_e -> h_c + adp_c + pi_c + gthrd_c in the cytosol. GTHRDabcpp, no gene assigned.
- h2o_c + gthrd_c -> glu_L_c + cgly_c in the cytosol. GTHRDHpp, no gene assigned.
- h2o_c + cgly_c -> cys_L_c + gly_c in the cytosol. AMPTASECG, no gene assigned.
- ctp_c + M_4ppan_c + cys_L_c -> h_c + ppi_c + cmp_c + M_4ppcys_c in the cytosol. PPNCL2, no gene assigned.
- h_c + nadph_c + M_3ocddec5eACP_c -> nadp_c + M_3hcddec5eACP_c in the cytosol. M_3OAR121, no gene assigned.
- M_3hcddec5eACP_c -> h2o_c + t3c5ddeceACP_c in the cytosol. M_3HAD121, no gene assigned.
- 3 h2o_c + h2s_c + fdxox_c -> 6 h_c + so3_c + 6 fdxrd_c in the cytosol. SFRD, no gene assigned.
- 8 h_c + 3 o2_c + 6 fdxrd_c + pheme_c <-> 3 h2o_c + 6 fdxox_c + fe2_c + biliverd_c + co_c in the cytosol. HOXGfx, no gene assigned.
- 4 h_c + o2_c + 4 fe2_c -> 2 h2o_c + 4 fe3_c in the cytosol. FEROpp, no gene assigned.
- fe3_e <-> fe3_c in the cytosol. FE3tex, no gene assigned.
- 0.54282 ca2_c + 0.70023 fe2_c + 0.81422 fe3_c + 20.3556 k_c + 0.90469 mg2_c + 0.072104 mn2_c + 0.073913 cu2_c + 0.45235 so4_c + 0.002624 cobalt2_c + 0.035554 zn2_c + 0.033655 ni2_c + 0.54282 cl_c -> ions_c in the cytosol. IONS, no gene assigned.
- h2o_c + pap_c -> pi_c + amp_c in the cytosol. BPNT, no gene assigned.
- pi_c + nad_c + g3p_c <-> h_c + nadh_c + M_13dpg_c in the cytosol. GAPD, no gene assigned.
- h_c + nadph_c + M_3ocmrs7eACP_c -> nadp_c + M_3hcmrs7eACP_c in the cytosol. M_3OAR141, no gene assigned.
- M_3hcmrs7eACP_c -> h2o_c + t3c7mrseACP_c in the cytosol. M_3HAD141, no gene assigned.
- h2o_c + murein5p5p_c -> ala_D_c + murein5p4p_c in the cytosol. MDDCP3pp, no gene assigned.
- ala_L_c <-> ala_D_c in the cytosol. ALAR, no gene assigned.
- h2o_c + ala_D_c + fad_c -> pyr_c + nh4_c + fadh2_c in the cytosol. DAAD, no gene assigned.
- fad_c + btcoa_c <-> fadh2_c + b2coa_c in the cytosol. ACOAD1f, no gene assigned.
- h_c + nadh_c + b2coa_c -> nad_c + btcoa_c in the cytosol. ACOAD1, no gene assigned.
- accoa_c + btcoa_c <-> coa_c + M_3ohcoa_c in the cytosol. ACACT2r, no gene assigned.
- atp_c + coa_c + h_e + dca_e -> h_c + amp_c + ppi_c + dcacoa_c in the cytosol. FACOAL100t2pp, no gene assigned.
- fad_c + dcacoa_c <-> fadh2_c + dc2coa_c in the cytosol. ACOAD4f, no gene assigned.
- fad_c + hxcoa_c <-> fadh2_c + hx2coa_c in the cytosol. ACOAD2f, no gene assigned.
- fad_c + occoa_c <-> fadh2_c + oc2coa_c in the cytosol. ACOAD3f, no gene assigned.
- fad_c + ddcacoa_c <-> fadh2_c + dd2coa_c in the cytosol. ACOAD5f, no gene assigned.
- fad_c + tdcoa_c <-> fadh2_c + td2coa_c in the cytosol. ACOAD6f, no gene assigned.
- fad_c + pmtcoa_c <-> fadh2_c + hdd2coa_c in the cytosol. ACOAD7f, no gene assigned.
- fad_c + stcoa_c <-> fadh2_c + od2coa_c in the cytosol. ACOAD8f, no gene assigned.
- mqn8_c + fadh2_c -> mql8_c + fad_c in the cytosol. FADMQOR, no gene assigned.
- fad_c + pro_L_c -> h_c + fadh2_c + M_1pyr5c_c in the cytosol. PROD2, no gene assigned.
- 2 h_c + nadph_c + M_1pyr5c_c -> nadp_c + pro_L_c in the cytosol. P5CR, no gene assigned.
- nadp_c + mlthf_c <-> nadph_c + methf_c in the cytosol. MTHFD, no gene assigned.
- h2o_c + methf_c <-> h_c + M_10fthf_c in the cytosol. MTHFC, no gene assigned.
- M_10fthf_c + mettrna_c -> h_c + fmettrna_c + thf_c in the cytosol. FMETTRS, no gene assigned.
- h_c + nadph_c + M_3ocpalm9eACP_c -> nadp_c + M_3hcpalm9eACP_c in the cytosol. M_3OAR161, no gene assigned.
- M_3hcpalm9eACP_c -> h2o_c + t3c9palmeACP_c in the cytosol. M_3HAD161, no gene assigned.
- h2o_c + murein5p4p_c -> ala_D_c + murein4p4p_c in the cytosol. MDDCP4pp, no gene assigned.
- ala_D_c + pydx5p_c -> pyr_c + pyam5p_c in the cytosol. ALATA_D2, no gene assigned.
- h2o_c + pyam5p_c -> pi_c + pydam_c in the cytosol. HYPOE, no gene assigned.
- pi_c + glycogen_c -> g1p_c in the cytosol. GLCP, no gene assigned.
- atp_c + h_c + g1p_c -> ppi_c + adpglc_c in the cytosol. GLGC, no gene assigned.
- adpglc_c -> h_c + adp_c + glycogen_c in the cytosol. GLCS1, no gene assigned.
- glycogen_c -> bglycogen_c in the cytosol. GLBRAN2, no gene assigned.
- pi_c + bglycogen_c -> g1p_c in the cytosol. GLCP2, no gene assigned.
- g1p_c <-> g6p_c in the cytosol. PGMT, no gene assigned.
- udpg_c + g6p_c -> h_c + udp_c + tre6p_c in the cytosol. TRE6PS, no gene assigned.
- h_c + nadph_c + M_3ocvac11eACP_c -> nadp_c + M_3hcvac11eACP_c in the cytosol. M_3OAR181, no gene assigned.
- M_3hcvac11eACP_c -> h2o_c + t3c11vaceACP_c in the cytosol. M_3HAD181, no gene assigned.
- h2o_c + murein5p3p_c -> ala_D_c + murein4p3p_c in the cytosol. MDDCP5pp, no gene assigned.
- ala_D_e <-> ala_D_c in the cytosol. DALAtex, no gene assigned.
- h2o_c + thdp_c + succoa_c -> coa_c + sl2a6o_c in the cytosol. THDPS, no gene assigned.
- atp_c + coa_c + h_e + ddca_e -> h_c + amp_c + ppi_c + ddcacoa_c in the cytosol. FACOAL120t2pp, no gene assigned.
- h2o_c + ddcacoa_c -> h_c + coa_c + ddca_c in the cytosol. FACOAE120, no gene assigned.
- atp_c + coa_c + h_e + ttdca_e -> h_c + amp_c + ppi_c + tdcoa_c in the cytosol. FACOAL140t2pp, no gene assigned.
- h_c + nh4_c + nadph_c + akg_c <-> h2o_c + nadp_c + glu_L_c in the cytosol. GLUDy, no gene assigned.
- akg_c + sl26da_c <-> glu_L_c + sl2a6o_c in the cytosol. SDPTA, no gene assigned.
- atp_c + glu_L_c + dhpt_c -> h_c + adp_c + pi_c + dhf_c in the cytosol. DHFS, no gene assigned.
- h_c + nadph_c + fol_c <-> nadp_c + dhf_c in the cytosol. FOLR2, no gene assigned.
- h2o_c + nadp_c + sucsal_c -> 2 h_c + succ_c + nadph_c in the cytosol. SSALy, no gene assigned.
- h_c + nadph_c + akg_c + gln_L_c -> nadp_c + 2 glu_L_c in the cytosol. GLUSy, no gene assigned.
- atp_c + nh4_c + glu_L_c -> h_c + adp_c + pi_c + gln_L_c in the cytosol. GLNS, no gene assigned.
- chor_c + gln_L_c -> glu_L_c + M_4adcho_c in the cytosol. ADCS, no gene assigned.
- M_4adcho_c -> h_c + pyr_c + M_4abz_c in the cytosol. ADCL, no gene assigned.
- M_6hmhptpp_c + M_4abz_c -> ppi_c + dhpt_c in the cytosol. DHPS2, no gene assigned.
- ctp_c + pa_c <-> ppi_c + cdpdag_c in the cytosol. CDPDAG, no gene assigned.
- cdpdag_c -> pit_c in the cytosol. PIT, no gene assigned.
- pit_c -> pim_c in the cytosol. PIM, no gene assigned.
- ppi_c + aicar_c <-> prpp_c + M_5a4icam_c in the cytosol. ADPT2, no gene assigned.
- atp_c + prpp_c -> ppi_c + prbatp_c in the cytosol. ATPPRT, no gene assigned.
- h2o_c + M_38ch2gtp_c <-> ppi_c + cpmp_c in the cytosol. CPMPS_1, no gene assigned.
- cpmp_c + cu2_c + 2 moadcosh_c -> 5 h_c + 2 moadcoo_c + mpt_c in the cytosol. MPTS, no gene assigned.
- h_e + fruur_e <-> h_c + fruur_c in the cytosol. FRUURt2rpp, no gene assigned.
- glcur_c <-> fruur_c in the cytosol. GUI1, no gene assigned.
- nad_c + mana_c <-> h_c + nadh_c + fruur_c in the cytosol. MANAO, no gene assigned.
- h_c + nadph_c + gthox_c <-> nadp_c + 2 gthrd_c in the cytosol. GTHOr, no gene assigned.
- gthrd_c + mthgxl_c -> lgt_S_c in the cytosol. LGTHL, no gene assigned.
- h2o_c + lgt_S_c -> h_c + gthrd_c + lac_D_c in the cytosol. GLYOX, no gene assigned.
- gthrd_e <-> gthrd_c in the cytosol. GTHRDtex, no gene assigned.
- 2 gthrd_c + h2o2_c -> 2 h2o_c + gthox_c in the cytosol. GTHPi, no gene assigned.
- 2 gthrd_c + scys_L_c <-> h_c + so3_c + cys_L_c + gthox_c in the cytosol. SCYSSL_1, no gene assigned.
- cys_L_c + suchms_c -> h_c + succ_c + cyst_L_c in the cytosol. SHSL1, no gene assigned.
- h2o_c + cyst_L_c -> nh4_c + cys_L_c + M_2obut_c in the cytosol. CYSTGL, no gene assigned.
- h_c + pyr_c + M_2obut_c -> co2_c + M_2ahbut_c in the cytosol. ACHBS, no gene assigned.
- h_c + nadph_c + M_2ahbut_c <-> nadp_c + M_23dhmp_c in the cytosol. KARA2, no gene assigned.
- M_23dhmp_c -> h2o_c + M_3mop_c in the cytosol. DHAD2, no gene assigned.
- glu_L_c + M_3mop_c <-> akg_c + ile_L_c in the cytosol. ILETA, no gene assigned.
- akg_c + M_4abut_c -> glu_L_c + sucsal_c in the cytosol. ABTA, no gene assigned.
- atp_c + glu_L_c + trnaglu_c -> amp_c + ppi_c + glutrna_c in the cytosol. GLUTRS, no gene assigned.
- h_c + nadph_c + glutrna_c -> nadp_c + trnaglu_c + glu1sa_c in the cytosol. GLUTRR, no gene assigned.
- glu1sa_c <-> M_5aop_c in the cytosol. G1SAT, no gene assigned.
- 2 M_5aop_c -> h_c + 2 h2o_c + ppbng_c in the cytosol. PPBNGS, no gene assigned.
- h2o_c + sl26da_c -> succ_c + M_26dap_LL_c in the cytosol. SDPDS, no gene assigned.
- micit_c <-> succ_c + pyr_c in the cytosol. MCITL2, no gene assigned.
- h_c + 2 pyr_c -> co2_c + alac_S_c in the cytosol. ACLS, no gene assigned.
- nadp_c + M_23dhmb_c <-> h_c + nadph_c + alac_S_c in the cytosol. KARA1, no gene assigned.
- h_c + 0.5 o2_c + alac_S_c <-> h2o_c + co2_c + diact_c in the cytosol. ALOX, no gene assigned.
- co2_c -> co2_e in the cytosol. CO2tpp, no gene assigned.
- h_c + osuc_c <-> co2_c + akg_c in the cytosol. OSUCCL, no gene assigned.
- glu_L_c + M_3mob_c <-> akg_c + val_L_c in the cytosol. VALTA, no gene assigned.
- glu_L_c + M_4mop_c <-> akg_c + leu_L_c in the cytosol. LEUTAi, no gene assigned.
- glu_L_c + phpyr_c <-> akg_c + phe_L_c in the cytosol. PHETA1, no gene assigned.
- glu_L_c + ohpb_c <-> akg_c + phthr_c in the cytosol. OHPBAT, no gene assigned.
- pyr_c + glu_L_c <-> ala_L_c + akg_c in the cytosol. ALATA_L, no gene assigned.
- akg_c + tau_c <-> glu_L_c + M_2saa_c in the cytosol. TRATF, no gene assigned.
- glu_D_c <-> glu_L_c in the cytosol. GLUR, no gene assigned.
- glu_L_c + imacp_c -> akg_c + hisp_c in the cytosol. HSTPT, no gene assigned.
- h_e + akg_e <-> h_c + akg_c in the cytosol. AKGt2rpp, no gene assigned.
- h_c + akg_c + thmpp_c -> co2_c + M_3c1hethmpp_c in the cytosol. AKGDam1, no gene assigned.
- M_3c1hethmpp_c + lpam_c -> thmpp_c + sdhlam_c in the cytosol. AKGDam2, no gene assigned.
- coa_c + sdhlam_c <-> succoa_c + dhlam_c in the cytosol. AKGDb, no gene assigned.
- coa_c + adhlam_c <-> accoa_c + dhlam_c in the cytosol. PDHbr, no gene assigned.
- accoa_c + h2o_c + M_3mob_c -> h_c + coa_c + M_3c3hmp_c in the cytosol. IPPS, no gene assigned.
- h2o_c + M_2ippm_c <-> M_3c3hmp_c in the cytosol. IPPMIb, no gene assigned.
- atp_c + coa_c + h_e + ttdcea_e -> h_c + amp_c + ppi_c + tdecoa_c in the cytosol. FACOAL141t2pp, no gene assigned.
- nadp_c + glyc3p_c <-> h_c + nadph_c + dhap_c in the cytosol. G3PD2, no gene assigned.
- fdp_c <-> dhap_c + g3p_c in the cytosol. FBA, no gene assigned.
- dhap_c + iasp_c -> pi_c + 2 h2o_c + quln_c in the cytosol. QULNS, no gene assigned.
- h2o_c + M_6pgl_c -> h_c + M_6pgc_c in the cytosol. PGL, no gene assigned.
- nadp_c + M_6pgc_c -> co2_c + nadph_c + ru5p_D_c in the cytosol. GND, no gene assigned.
- co2_c + air_c <-> h_c + M_5aizc_c in the cytosol. AIRCr, no gene assigned.
- atp_c + asp_L_c + M_5aizc_c -> h_c + adp_c + pi_c + M_25aics_c in the cytosol. PRASCSi, no gene assigned.
- M_25aics_c <-> fum_c + aicar_c in the cytosol. ADSL2r, no gene assigned.
- M_10fthf_c + aicar_c <-> thf_c + fprica_c in the cytosol. AICART, no gene assigned.
- h2o_c + imp_c <-> fprica_c in the cytosol. IMPC, no gene assigned.
- M_10fthf_c + gar_c <-> h_c + thf_c + fgam_c in the cytosol. GARFT, no gene assigned.
- atp_c + h2o_c + gln_L_c + fgam_c -> h_c + adp_c + pi_c + glu_L_c + fpram_c in the cytosol. PRFGS, no gene assigned.
- atp_c + fpram_c -> 2 h_c + adp_c + pi_c + air_c in the cytosol. PRAIS, no gene assigned.
- atp_c + hco3_c + air_c -> h_c + adp_c + pi_c + M_5caiz_c in the cytosol. AIRC2, no gene assigned.
- M_5aizc_c <-> M_5caiz_c in the cytosol. AIRC3, no gene assigned.
- 4 h_c + uppg3_c -> 4 co2_c + cpppg3_c in the cytosol. UPPDC1, no gene assigned.
- nad_c + bz12diol_c <-> nadh_c + co2_c + catechol_c in the cytosol. BZDIOLDH, no gene assigned.
- o2_c + catechol_c <-> M_2hmcnsad_c in the cytosol. CAT23DOX, no gene assigned.
- o2_c + catechol_c -> 2 h_c + ccmuac_c in the cytosol. CATDOX, no gene assigned.
- h_c + ccmuac_c <-> mucl_c in the cytosol. MUCCYCI, no gene assigned.
- nadp_c + hom_L_c <-> h_c + nadph_c + aspsa_c in the cytosol. HSDy, no gene assigned.
- nad_c + inost_c <-> h_c + nadh_c + M_2ins_c in the cytosol. MI2DH, no gene assigned.
- M_2ins_c <-> h2o_c + thcd_c in the cytosol. MI2DHT, no gene assigned.
- h2o_c + dgtp_c -> dgsn_c + pppi_c in the cytosol. NTPTP1, no gene assigned.
- dgsn_e <-> dgsn_c in the cytosol. DGSNtex, no gene assigned.